One subsystem of Bacteroides_stercoris (ChildrenGutMicrobialGEMs), a genome-scale metabolic model of Bacteroides stercoris: 6 reactions.

1. dTTP:alpha-D-glucose-1-phosphate thymidylyltransferase, EC 2.7.7.24
   TTP + Glucose-1-phosphate <=> PPi + dTDPglucose  (cyrosol)

2. dTDPglucose 4,6-hydro-lyase, EC 4.2.1.46
   dTDPglucose => H2O + dTDP-4-oxo-6-deoxy-D-glucose  (cyrosol)

3. dTDP-4-dehydro-6-deoxy-D-glucose 3,5-epimerase, EC 5.1.3.13
   dTDP-4-oxo-6-deoxy-D-glucose <=> dTDP-4-oxo-L-rhamnose  (cyrosol)

4. dTDP-6-deoxy-L-mannose:NADP+ 4-oxidoreductase, EC 1.1.1.133
   NADP + dTDP-rhamnose <=> H+ + NADPH + dTDP-4-oxo-L-rhamnose  (cyrosol)

5. 1D-myo-Inositol 3-phosphate phosphahydrolase, EC 3.1.3.25
   H2O + Inositol 3-phosphate => H+ + Phosphate + L-Inositol  (cyrosol)

6. ATP:D-glucose 6-phosphotransferase, EC 2.7.1.1
   ATP + D-Glucose <=> ADP + D-glucose-6-phosphate  (cyrosol)

Subsystem: Streptomycin biosynthesis